One subsystem of HOT1A3_Union_nogap_model_SEED_model (wosnat/HOT1A3-model), a genome-scale metabolic model of an organism or community that the file does not name: 10 reactions and 30 genes.
The model file names no subsystems; reactions are grouped by the subsystem or pathway that their identifiers have in BiGG, VMH, KEGG or MetaCyc, so a group may be only a fragment of its pathway.

1. 3 Oxopropanoate NAD plus oxidoreductase decarboxylating CoA acetylating, EC 1.2.1.18, 1.2.1.27
   NAD + CoA + 3-Oxopropanoate ⇌ NADH + CO2 + Acetyl-CoA  (cytosol_0)
   Genes: ACZ81_RS16015 or ACZ81_RS16580

2. 3 Oxopropanoate NADP plus oxidoreductase decarboxylating CoA acetylating, EC 1.2.1.18
   NADP + CoA + 3-Oxopropanoate ⇌ NADPH + CO2 + Acetyl-CoA  (cytosol_0)
   Genes: ACZ81_RS16015 or ACZ81_RS16580

3. N-Acetyl-beta-alanine amidohydrolase, EC 3.5.1.21
   H2O + N-Acetyl-beta-alanine ⇌ Acetate + beta-Alanine  (cytosol_0)
   Genes: ACZ81_RS04195 or ACZ81_RS14480

4. 3 aminopropanal NAD plus oxidoreductase, EC 1.2.1.-, 1.2.1.19, 1.2.1.3
   NADH + 2 H+ + beta-Alanine ⇌ H2O + NAD + 3-Aminopropanal  (cytosol_0)
   Genes: ACZ81_RS15990 or ACZ81_RS02375 or ACZ81_RS14055

5. Pantoate beta alanine ligase AMP forming, EC 6.3.2.1
   ATP + beta-Alanine + Pantoate → PPi + AMP + 2 H+ + PAN  (cytosol_0)
   Genes: ACZ81_RS17830 or ACZ81_RS14790

6. rxn02261, EC 3.1.2.4
   CoA + 2 H+ + Hydracrylic acid ⇌ H2O + 3-Hydroxypropanoyl-CoA  (cytosol_0)
   Genes: ACZ81_RS09960

7. 3-Hydroxypropionyl-CoA hydro-lyase, EC 4.2.1.116, 4.2.1.17
   3-Hydroxypropanoyl-CoA ⇌ H2O + Acrylyl-CoA  (cytosol_0)
   Genes: ACZ81_RS09960 or ACZ81_RS06160 or ACZ81_RS14040 or ACZ81_RS11020 or ACZ81_RS08260 or ACZ81_RS11745 or ACZ81_RS08710 or ACZ81_RS12490 or ACZ81_RS02650 or ACZ81_RS06280

8. beta alanyl CoA ammonia lyase acryloyl CoA forming, EC 4.3.1.6
   beta-Alanyl-CoA ⇌ NH3 + Acrylyl-CoA  (cytosol_0)
   Genes: ACZ81_RS02040

9. Propanoyl-CoA:(acceptor) 2,3-oxidoreductase, EC 1.3.99.3
   FAD + 2 H+ + Propionyl-CoA ⇌ Acrylyl-CoA + FADH2  (cytosol_0)
   Genes: ACZ81_RS10835 or ACZ81_RS00445 or ACZ81_RS03205 or ACZ81_RS11100 or ACZ81_RS08660 or ACZ81_RS14115 or ACZ81_RS13940 or ACZ81_RS11295 or ACZ81_RS09955

10. L aspartate 1 carboxy lyase beta alanine forming, EC 4.1.1.11, 4.1.1.15
   L-Aspartate + H+ → CO2 + beta-Alanine  (cytosol_0)
   Genes: ACZ81_RS17835

Subsystem: beta-Alanine metabolism